# Folate biosynthesis - Stenotrophomonas sp. WZN-1
KEGG pathway sten00790
Organism: Stenotrophomonas sp. WZN-1 (Prokaryotes > Bacteria > other Gammaproteobacteria > Stenotrophomonas)
Projected from a reference pathway through KEGG orthologs, so not all of it need apply to this organism.
Class: Metabolism > Metabolism of cofactors and vitamins

Tetrahydrofolate biosynthesis, GTP => THF (module M00126, complete in this genome)
(1) GTP => Formamidopyrimidine nucleoside triphosphate. GTP + H2O <=> Formamidopyrimidine nucleoside triphosphate (R00428, EC 3.5.4.16). Catalysed by GTP cyclohydrolase IA: folE (CCR98_20805).
(2) Formamidopyrimidine nucleoside triphosphate => 2,5-Diaminopyrimidine nucleoside triphosphate. Formamidopyrimidine nucleoside triphosphate + H2O <=> 2,5-Diaminopyrimidine nucleoside triphosphate + Formate (R05046, EC 3.5.4.16). Catalysed by GTP cyclohydrolase IA: folE.
(3) 2,5-Diaminopyrimidine nucleoside triphosphate <=> 2,5-Diamino-6-(5'-triphosphoryl-3',4'-trihydroxy-2'-oxopentyl)-amino-4-oxopyrimidine (R05048, EC 3.5.4.16). Catalysed by GTP cyclohydrolase IA: folE.
(4) 2,5-Diamino-6-(5'-triphosphoryl-3',4'-trihydroxy-2'-oxopentyl)-amino-4-oxopyrimidine => 7,8-Dihydroneopterin 3'-triphosphate. 7,8-Dihydroneopterin 3'-triphosphate + H2O <=> 2,5-Diamino-6-(5'-triphosphoryl-3',4'-trihydroxy-2'-oxopentyl)-amino-4-oxopyrimidine (R04639, EC 3.5.4.16). Catalysed by GTP cyclohydrolase IA: folE.
(5) 7,8-Dihydroneopterin 3'-triphosphate => Dihydroneopterin phosphate. Reaction R04638. No gene is listed for this step.
(6) Dihydroneopterin phosphate => 7,8-Dihydroneopterin. Reaction R04621. No gene is listed for this step.
Alternative to steps 5-6: 7,8-Dihydroneopterin 3'-triphosphate => 7,8-Dihydroneopterin. 7,8-Dihydroneopterin 3'-triphosphate + 3 H2O <=> 7,8-Dihydroneopterin + 3 Orthophosphate (R04620, EC 3.1.3.1). Catalysed by alkaline phosphatase: CCR98_15050, CCR98_18740; alkaline phosphatase D: CCR98_08180, CCR98_13695.
(7) 7,8-Dihydroneopterin => 6-(Hydroxymethyl)-7,8-dihydropterin. 7,8-Dihydroneopterin <=> Glycolaldehyde + 6-(Hydroxymethyl)-7,8-dihydropterin (R03504, EC 4.1.2.25). Catalysed by 7,8-dihydroneopterin aldolase/epimerase/oxygenase: folB (CCR98_01915).
(8) 6-(Hydroxymethyl)-7,8-dihydropterin => 6-Hydroxymethyl-7,8-dihydropterin diphosphate. ATP + 6-(Hydroxymethyl)-7,8-dihydropterin <=> AMP + 6-Hydroxymethyl-7,8-dihydropterin diphosphate (R03503, EC 2.7.6.3). Catalysed by 2-amino-4-hydroxy-6-hydroxymethyldihydropteridine diphosphokinase: folK (CCR98_08305), folK (CCR98_17820).
(9) From the product of step 7: 6-(Hydroxymethyl)-7,8-dihydropterin => Dihydropteroate. 6-(Hydroxymethyl)-7,8-dihydropterin + 4-Aminobenzoate <=> Dihydropteroate + H2O (R03066, EC 2.5.1.15). Catalysed by dihydropteroate synthase: folP (CCR98_08090).
(10) From the product of step 8: 6-Hydroxymethyl-7,8-dihydropterin diphosphate => Dihydropteroate. 6-Hydroxymethyl-7,8-dihydropterin diphosphate + 4-Aminobenzoate <=> Diphosphate + Dihydropteroate (R03067, EC 2.5.1.15). Catalysed by dihydropteroate synthase: folP.
(11) Dihydropteroate => Dihydrofolate. ATP + Dihydropteroate + L-Glutamate <=> ADP + Orthophosphate + Dihydrofolate (R02237, EC 6.3.2.12, 6.3.2.17). Catalysed by dihydrofolate synthase / folylpolyglutamate synthase: CCR98_04365.
(12) Dihydrofolate <=> Tetrahydrofolate. Tetrahydrofolate + NAD+ <=> Dihydrofolate + NADH + H+ (R00936, EC 1.5.1.3). Catalysed by dihydrofolate reductase: CCR98_03645. Alternatively: Tetrahydrofolate + NADP+ <=> Dihydrofolate + NADPH + H+ (R00939, EC 1.5.1.3). Catalysed by dihydrofolate reductase: CCR98_03645.

PreQ1 biosynthesis, GTP => 7-Aminomethyl-7-deazaguanine (module M00988, complete in this genome)
(1) GTP => Formamidopyrimidine nucleoside triphosphate. Reaction R00428 (folE), as in step 1 of module M00126.
(2) Formamidopyrimidine nucleoside triphosphate => 2,5-Diaminopyrimidine nucleoside triphosphate. Reaction R05046 (folE), as in step 2 of module M00126.
(3) 2,5-Diaminopyrimidine nucleoside triphosphate => 2,5-Diamino-6-(5'-triphosphoryl-3',4'-trihydroxy-2'-oxopentyl)-amino-4-oxopyrimidine. Reaction R05048 (folE), as in step 3 of module M00126.
(4) 2,5-Diamino-6-(5'-triphosphoryl-3',4'-trihydroxy-2'-oxopentyl)-amino-4-oxopyrimidine => 7,8-Dihydroneopterin 3'-triphosphate. Reaction R04639 (folE), as in step 4 of module M00126.
(5) 7,8-Dihydroneopterin 3'-triphosphate => 6-Carboxy-5,6,7,8-tetrahydropterin. 7,8-Dihydroneopterin 3'-triphosphate + H2O <=> 6-Carboxy-5,6,7,8-tetrahydropterin + Acetaldehyde + Triphosphate (R09959, EC 4.1.2.50). Catalysed by 6-pyruvoyltetrahydropterin/6-carboxytetrahydropterin synthase: queD (CCR98_02715).
(6) 6-Carboxy-5,6,7,8-tetrahydropterin => 7-Carboxy-7-carbaguanine. 6-Carboxy-5,6,7,8-tetrahydropterin <=> 7-Carboxy-7-carbaguanine + Ammonia (R10002, EC 4.3.99.3). Catalysed by 7-carboxy-7-deazaguanine synthase: CCR98_16230.
(7) 7-Carboxy-7-carbaguanine => 7-Cyano-7-carbaguanine. 2 ATP + Ammonia + 7-Carboxy-7-carbaguanine <=> 2 AMP + 2 Diphosphate + 7-Cyano-7-carbaguanine (R09978, EC 6.3.4.20). Catalysed by 7-cyano-7-deazaguanine synthase: queC (CCR98_16225).
(8) 7-Cyano-7-carbaguanine => 7-Aminomethyl-7-carbaguanine. 7-Aminomethyl-7-carbaguanine + 2 NADP+ <=> 7-Cyano-7-carbaguanine + 2 NADPH + 2 H+ (R07605, EC 1.7.1.13). Catalysed by 7-cyano-7-deazaguanine reductase: CCR98_18975.

Molybdenum cofactor biosynthesis, GTP => molybdenum cofactor (module M00880, partly present)
(1) GTP => (8S)-3',8-Cyclo-7,8-dihydroguanosine 5'-triphosphate. GTP + S-Adenosyl-L-methionine + Reduced acceptor <=> (8S)-3',8-Cyclo-7,8-dihydroguanosine 5'-triphosphate + 5'-Deoxyadenosine + L-Methionine + Acceptor (R09394, EC 4.1.99.22). Catalysed by GTP 3',8-cyclase: CCR98_11930.
(2) (8S)-3',8-Cyclo-7,8-dihydroguanosine 5'-triphosphate => Precursor Z. (8S)-3',8-Cyclo-7,8-dihydroguanosine 5'-triphosphate + H2O <=> Precursor Z + Diphosphate (R11372, EC 4.6.1.17). Catalysed by cyclic pyranopterin monophosphate synthase: CCR98_11925.
(3) Precursor Z => Molybdopterin. Precursor Z + 2 Thiocarboxy-[sulfur-carrier protein] <=> Molybdopterin + 2 Sulfur-carrier protein (R09395, EC 2.8.1.12). Catalysed by molybdopterin synthase catalytic subunit: CCR98_11910.
(4) Molybdopterin => Adenylated molybdopterin. Reaction R09726. No gene is listed for this step.
(5) Adenylated molybdopterin => Molybdoenzyme molybdenum cofactor. Adenylated molybdopterin + Molybdate <=> Molybdoenzyme molybdenum cofactor + AMP + H2O (R09735, EC 2.10.1.1). Catalysed by molybdopterin molybdotransferase: CCR98_11920.

Further reactions
GTP => 2,5-Diamino-6-(5-phospho-D-ribosylamino)pyrimidin-4(3H)-one. GTP + 4 H2O <=> Formate + 2,5-Diamino-6-(5-phospho-D-ribosylamino)pyrimidin-4(3H)-one + 2 Orthophosphate (R00425, EC 3.5.4.25). Catalysed by GTP cyclohydrolase II: CCR98_18475; 3,4-dihydroxy 2-butanone 4-phosphate synthase / GTP cyclohydrolase II: ribB (CCR98_03225).
7,8-Dihydroneopterin 3'-triphosphate => 6-Pyruvoyltetrahydropterin. 7,8-Dihydroneopterin 3'-triphosphate <=> 6-Pyruvoyltetrahydropterin + Triphosphate (R04286, EC 4.2.3.12). Catalysed by 6-pyruvoyltetrahydropterin/6-carboxytetrahydropterin synthase: queD.
7,8-Dihydroneopterin => 7,8-Dihydroxanthopterin. 7,8-Dihydroneopterin + Oxygen <=> 7,8-Dihydroxanthopterin + Formate + Glycolaldehyde (R11037, EC 1.13.11.81). Catalysed by 7,8-dihydroneopterin aldolase/epimerase/oxygenase: folB.
7,8-Dihydroneopterin <=> 7,8-Dihydromonapterin (R11073, EC 5.1.99.8). Catalysed by 7,8-dihydroneopterin aldolase/epimerase/oxygenase: folB.
Dihydrofolate <=> Folate. Dihydrofolate + NAD+ <=> Folate + NADH + H+ (R02235, EC 1.5.1.3). Catalysed by dihydrofolate reductase: CCR98_03645.
Folate => Tetrahydrofolate. Tetrahydrofolate + 2 NAD+ <=> Folate + 2 NADH + 2 H+ (R00937, EC 1.5.1.3). Catalysed by dihydrofolate reductase: CCR98_03645.
Tetrahydrofolate <=> THF-L-glutamate. ATP + Tetrahydrofolate + L-Glutamate <=> ADP + Orthophosphate + THF-L-glutamate (R00942, EC 6.3.2.17). Catalysed by dihydrofolate synthase / folylpolyglutamate synthase: CCR98_04365.
Folate => Tetrahydrofolate. Tetrahydrofolate + 2 NADP+ <=> Folate + 2 NADPH + 2 H+ (R00940, EC 1.5.1.3). Catalysed by dihydrofolate reductase: CCR98_03645.
Dihydrofolate <=> Folate. Dihydrofolate + NADP+ <=> Folate + NADPH + H+ (R02236, EC 1.5.1.3). Catalysed by dihydrofolate reductase: CCR98_03645.
Tetrahydrobiopterin => 4a-Hydroxytetrahydrobiopterin. L-Phenylalanine + Tetrahydrobiopterin + Oxygen <=> L-Tyrosine + 4a-Hydroxytetrahydrobiopterin (R07211, EC 1.14.16.1). Catalysed by phenylalanine-4-hydroxylase: CCR98_00145.
4a-Hydroxytetrahydrobiopterin => Dihydrobiopterin. 4a-Hydroxytetrahydrobiopterin <=> Dihydrobiopterin + H2O (R04734, EC 4.2.1.96). Catalysed by 4a-hydroxytetrahydrobiopterin dehydratase: CCR98_13890.
7,8-Dihydrobiopterin => Tetrahydrobiopterin. Tetrahydrobiopterin + NADP+ <=> 7,8-Dihydrobiopterin + NADPH + H+ (R11765, EC 1.5.1.3, 1.5.1.33). Catalysed by dihydrofolate reductase: CCR98_03645; pteridine reductase: CCR98_17815.
Molybdoenzyme molybdenum cofactor => Guanylyl molybdenum cofactor. Molybdoenzyme molybdenum cofactor + GTP <=> Guanylyl molybdenum cofactor + Diphosphate (R11581, EC 2.7.7.77). Catalysed by molybdenum cofactor guanylyltransferase: CCR98_11905.
Molybdoenzyme molybdenum cofactor => Cytidylyl molybdenum cofactor. Molybdoenzyme molybdenum cofactor + CTP <=> Cytidylyl molybdenum cofactor + Diphosphate (R11582, EC 2.7.7.76). Catalysed by molybdenum cofactor cytidylyltransferase: CCR98_10800.
Biopterin => Tetrahydrobiopterin. Tetrahydrobiopterin + 2 NADP+ <=> Biopterin + 2 NADPH + 2 H+ (R01812, EC 1.5.1.33). Catalysed by pteridine reductase: CCR98_17815.
Biopterin => 7,8-Dihydrobiopterin. 7,8-Dihydrobiopterin + NADP+ <=> Biopterin + NADPH + H+ (R12644, EC 1.5.1.33). Catalysed by pteridine reductase: CCR98_17815.
Chorismate => 4-Amino-4-deoxychorismate. Chorismate + 2 L-Glutamine + H2O <=> 4-Amino-4-deoxychorismate + 2 L-Glutamate + Ammonia (R12939, EC 2.6.1.123). Catalysed by 4-amino-4-deoxychorismate synthase (2-amino-4-deoxychorismate-forming) component I: pabB (CCR98_04830).
THF-polyglutamate <=> THF-polyglutamate. ATP + THF-polyglutamate(n) + L-Glutamate <=> ADP + Orthophosphate + THF-polyglutamate(n+1) (R04241, EC 6.3.2.17). Catalysed by dihydrofolate synthase / folylpolyglutamate synthase: CCR98_04365.

Other genes on the map
[EC:3.1.3.1]

Modules complete in this genome
Tetrahydrofolate biosynthesis, GTP => THF (M00126)
PreQ1 biosynthesis, GTP => 7-Aminomethyl-7-deazaguanine (M00988)
